Path2Models BMID000000142277: Pentose and glucuronate interconversions
Organism: Lactococcus lactis subsp. cremoris UC509.9
6 reactions and 6 genes.
The model assigns no subsystems; reactions are grouped by the KEGG pathway of their KEGG reaction, so a group may be only a fragment of its pathway. Arrows are two-way because the pipeline did not curate directions.

1. D-Ribulose-5-phosphate 3-epimerase (MNXR4653_i), EC 5.1.3.1
   D-xylulose 5-phosphate(2-) ⇌ D-ribulose 5-phosphate(2-)  (intracellular)
   Genes: uc509_1499 or uc509_1901

2. D-xylose aldose-ketose-isomerase (MNXR32596_i), EC 5.3.1.5
   D-xylose ⇌ D-Xylulose  (intracellular)
   Genes: uc509_1456

3. UTP:alpha-D-glucose-1-phosphate uridylyltransferase (MNXR37123_i), EC 2.7.7.9
   H(+) + diphosphate(3-) + UDP-D-glucose(2-) ⇌ H(+) + UTP (3-) + alpha-D-glucose 1-phosphate(2-)  (intracellular)
   Genes: uc509_1353

4. D-glucuronate aldose-ketose-isomerase (MNXR2849_i), EC 5.3.1.12
   D-glucopyranuronate ⇌ D-fructuronate  (intracellular)
   Genes: uc509_1577

5. D-mannonate hydro-lyase (MNXR3617_i), EC 4.2.1.8
   H2O + 2-dehydro-3-deoxy-D-gluconate ⇌ D-mannonate  (intracellular)
   Genes: uc509_1580

6. D-Galacturonate aldose-ketose-isomerase (MNXR55612_i), EC 5.3.1.12
   D-Tagaturonate ⇌ alpha-D-galacturonate  (intracellular)
   Genes: uc509_1577